One subsystem of Lactobacillus paracasei subsp. paracasei Lpp228 (Tjmoutinho/Lactobacillus), a genome-scale metabolic model of Lacticaseibacillus paracasei subsp. paracasei Lpp228: 13 reactions and 5 genes.
The model file names no subsystems; reactions are grouped by the subsystem or pathway that their identifiers have in BiGG, VMH, KEGG or MetaCyc, so a group may be only a fragment of its pathway.

1. 2-methylpropanoyl-CoA:enzyme N6-(dihydrolipoyl)lysine S-(2-methylpropanoyl)transferase, EC 2.3.1.168
   Dihydrolipoamide + Isobutyryl-CoA <-> CoA + S-(2-Methylpropionyl)-dihydrolipoamide  (cytosol)
   Genes: 1256205_._3_._peg_._1846

2. rxn07431, EC 1.2.4.4
   Lipoamide + 2-Methyl-1-hydroxypropyl-TPP <-> TPP + S-(2-Methylpropionyl)-dihydrolipoamide  (cytosol)
   Genes: 1256205_._3_._peg_._1844 and 1256205_._3_._peg_._1845

3. rxn07434, EC 1.2.4.4
   TPP + H+ + 3MOP -> CO2 + 2-Methyl-1-hydroxybutyl-TPP  (cytosol)
   Genes: 1256205_._3_._peg_._1844 and 1256205_._3_._peg_._1845

4. rxn07435, EC 1.2.4.4
   Lipoamide + 2-Methyl-1-hydroxybutyl-TPP <-> TPP + S-(2-Methylbutanoyl)-dihydrolipoamide-E  (cytosol)
   Genes: 1256205_._3_._peg_._1844 and 1256205_._3_._peg_._1845

5. rxn07433, EC 1.2.4.4
   Lipoamide + 3-Methyl-1-hydroxybutyl-TPP <-> TPP + S-(3-Methylbutanoyl)-dihydrolipoamide-E  (cytosol)
   Genes: 1256205_._3_._peg_._1844 and 1256205_._3_._peg_._1845

6. rxn07430, EC 1.2.4.4
   TPP + H+ + 3-Methyl-2-oxobutanoate -> CO2 + 2-Methyl-1-hydroxypropyl-TPP  (cytosol)
   Genes: 1256205_._3_._peg_._1844 and 1256205_._3_._peg_._1845

7. rxn07432, EC 1.2.4.4
   TPP + H+ + 4MOP -> CO2 + 3-Methyl-1-hydroxybutyl-TPP  (cytosol)
   Genes: 1256205_._3_._peg_._1844 and 1256205_._3_._peg_._1845

8. 3-methylbutanoyl-CoA:enzyme N6-(dihydrolipoyl)lysine S-(3-methylbutanoyl)transferase, EC 2.3.1.168
   Dihydrolipoamide + Isovaleryl-CoA <-> CoA + S-(3-Methylbutanoyl)-dihydrolipoamide-E  (cytosol)
   Genes: 1256205_._3_._peg_._1846

9. (S)-2-methylbutanoyl-CoA:enzyme N6-(dihydrolipoyl)lysine S-(2-methylbutanoyl)transferase, EC 2.3.1.168
   Dihydrolipoamide + 2-Methylbutyryl-CoA <-> CoA + S-(2-Methylbutanoyl)-dihydrolipoamide-E  (cytosol)
   Genes: 1256205_._3_._peg_._1846

10. L-Isoleucine:2-oxoglutarate aminotransferase, EC 2.6.1.42
   2-Oxoglutarate + L-Isoleucine <-> L-Glutamate + 3MOP  (cytosol)
   Genes: 1256205_._3_._peg_._1897

11. L-Valine:2-oxoglutarate aminotransferase, EC 2.6.1.42, 2.6.1.6
   2-Oxoglutarate + L-Valine <-> L-Glutamate + 3-Methyl-2-oxobutanoate  (cytosol)
   Genes: 1256205_._3_._peg_._1897

12. L-Leucine:2-oxoglutarate aminotransferase, EC 2.6.1.42, 2.6.1.6, 2.6.1.67
   2-Oxoglutarate + L-Leucine <-> L-Glutamate + 4MOP  (cytosol)
   Genes: 1256205_._3_._peg_._1897

13. acetyl-CoA:propanoyl-CoA 2-C-acetyltransferase, EC 2.3.1.16, 2.3.1.9
   Acetyl-CoA + Propionyl-CoA <-> CoA + 2-Methylacetoacetyl-CoA  (cytosol)
   Genes: 1256205_._3_._peg_._973

Genes: 1256205_._3_._peg_._1844, 1256205_._3_._peg_._1845, 1256205_._3_._peg_._1846, 1256205_._3_._peg_._1897, 1256205_._3_._peg_._973

Subsystem: Valine, leucine and isoleucine degradation